Aromatic Compounds Degradation, B Ketoadipate pathway in an organism or community that the file does not name
Subsystem of lane122s000520_bin.1.p (franciscozorrilla/soil_auxo), a genome-scale metabolic model of an organism or community that the file does not name. It holds 7 reactions and 5 genes.
The model file names no subsystems; reactions are grouped by the subsystem or pathway that their identifiers have in BiGG, VMH, KEGG or MetaCyc, so a group may be only a fragment of its pathway.

1. Benzoate 1,2-dioxygenase (BZ12DOX), EC 1.14.12.10
   Benzoate + H+ + NADH + O2 => Cis-1,2-Dihydroxycyclohexa-3,5-diene-1-carboxylate + NAD+  (cytosol)
   Genes: NODE_5_length_188628_cov_32_334965_91

2. 1,2-dihydrodihydroxybenzoate dehydrogenase (BZDIOLDH), EC 1.3.1.25
   Cis-1,2-Dihydroxycyclohexa-3,5-diene-1-carboxylate + NAD+ => Catechol + CO2 + NADH  (cytosol)

3. Catechol 1,2-dioxygenase; (CATDOX), EC 1.13.11.1
   Catechol + O2 => Cis,cis-Muconate + 2 H+  (cytosol)

4. Muconate cycloisomerase (MUCCYCI), EC 5.5.1.1
   Cis,cis-Muconate + H+ <=> Mucolactone  (cytosol)
   Genes: NODE_76_length_13905_cov_20_808143_7

5. Mucolactone isomerase (MUCLI), EC 5.3.3.4
   Mucolactone <=> 5-Oxo-4,5-dihydrofuran-2-acetate  (cytosol)

6. 3-oxoadipate enol-lactone hydrolase (OXOAEL), EC 3.1.1.24
   5-Oxo-4,5-dihydrofuran-2-acetate + H2O => 3-Oxoadipate + H+  (cytosol)
   Genes: NODE_71_length_15894_cov_17_925713_10

7. 3-oxoadipate CoA-transferase (3OADPCOAT), EC 2.8.3.6
   3-Oxoadipate + Succinyl-CoA => 3-Oxoadipyl-CoA + Succinate  (cytosol)
   Genes: NODE_54_length_29077_cov_36_820655_21 and NODE_54_length_29077_cov_36_820655_22

Genes: NODE_54_length_29077_cov_36_820655_21, NODE_54_length_29077_cov_36_820655_22, NODE_5_length_188628_cov_32_334965_91, NODE_76_length_13905_cov_20_808143_7, NODE_71_length_15894_cov_17_925713_10